One subsystem of Pseudomonas_mandelii (AuReMe/HoloInteract), a genome-scale metabolic model of Pseudomonas mandelii: 4 reactions and 5 genes.

- propanoyl-CoA + H2O + oxaloacetate <=> (2S,3S)-2-methylcitrate + CoA + H+ in the cytosol. 2-methylcitrate synthase, encoded by K3369_RS21880.
- (2S,3S)-2-methylcitrate <=> cis-2-methylaconitate + H2O in the cytosol. 2-methylcitrate dehydratase, encoded by K3369_RS21865.
- (2R,3S)-2-methylisocitrate <=> cis-2-methylaconitate + H2O in the cytosol. Fe/S-dependent 2-methylisocitrate dehydratase AcnD, encoded by (K3369_RS13785) or (K3369_RS21875).
- (2R,3S)-2-methylisocitrate <=> succinate + pyruvate in the cytosol. methylisocitrate lyase, encoded by K3369_RS21885.

Genes: K3369_RS21865, K3369_RS21880, K3369_RS13785, K3369_RS21875, K3369_RS21885

Subsystem: 2-methylcitrate cycle I